Pyruvate metabolism in Haemophilus influenzae
Subsystem of 727.972 (emmamglass/PATHGENN), a genome-scale metabolic model of Haemophilus influenzae. It holds 8 reactions and 12 genes.
The model file names no subsystems; reactions are grouped by the subsystem or pathway that their identifiers have in BiGG, VMH, KEGG or MetaCyc, so a group may be only a fragment of its pathway.
Identifiers like hia:H733_0886 are KEGG genes, often of other species, which seem to stand in for this genome's matching genes.

- (R)-S-Lactoylglutathione + H2O ⇌ GSH + H+ + D-Lactate in the cytosol. Glyoxalase Ii (EC 3.1.2.6), encoded by hia:H733_0886 or hie:R2846_0730 or msq:BKP64_05115.
- (R)-S-Lactoylglutathione ⇌ 2-Oxopropanal + GSH in the cytosol. (R)-S-Lactoylglutathione methylglyoxal-lyase (isomerizing) (EC 4.4.1.5), encoded by hin:HI0323.
- D-Lactate + NAD ⇌ NADH + Pyruvate + H+ in the cytosol. D-Lactate Dehydrogenase (EC 1.1.1.28), encoded by hic:NTHIC486_00956 or hin:HI1649.
- L-Malate + NADP ⇌ NADPH + CO2 + Pyruvate in the cytosol. Malate Dehydrogenase (Oxaloacetate Decarboxylating) (Nadp+) (EC 1.1.1.40), encoded by hin:HI1245.
- CoA + Pyruvate ⇌ Acetyl-CoA + Formate in the cytosol. Pyruvate Formate Lyase (EC 2.3.1.54), encoded by hin:HI0180 or bhud:A6A11_07110.
- NTP + Pyruvate ⇌ NDP + Phosphoenolpyruvate + H+ in the cytosol. NTP:pyruvate O2-phosphotransferase (EC 2.7.1.40), encoded by hih:NF38_07660.
- H2O + CO2 + Phosphoenolpyruvate ⇌ Phosphate + Oxaloacetate + H+ in the cytosol. Phosphoenolpyruvate Carboxylase (EC 4.1.1.31), encoded by hie:R2846_1114.
- L-Lactate + 2 Cytochrome c3+ ⇌ Pyruvate + 2 H+ + 2 Cytochrome c2+ in the cytosol. L-Lactate Dehydrogenase (Ferricytochrome) (EC 1.1.2.3), encoded by hip:CGSHiEE_03345.